superpathway of chorismate metabolism in Dialister sp. CAG:486
Subsystem of 1262870.0 (lanl/friendlyNets), a genome-scale metabolic model of Dialister sp. CAG:486. It holds 4 reactions and 1 gene.
The model file names no subsystems; reactions are grouped by the subsystem or pathway that their identifiers have in BiGG, VMH, KEGG or MetaCyc, so a group may be only a fragment of its pathway.

1. GTP 7,8-8,9-dihydrolase, EC 3.5.4.16
   H2O + GTP => Formate + H+ + 7,8-Dihydroneopterin 3'-triphosphate  (cytosol)
   Genes: CDA50262.1

2. 1,4-dihydroxy-2-naphthoate octaprenyltransferase, EC 2.5.1.74
   1-4-Dihydroxy-2-naphthoate + Farnesylfarnesylgeraniol => 2-Demethylmenaquinol 8 + CO2 + PPi  (cytosol)

3. S-adenosylmethione:2-demthylmenaquinole methyltransferase (menaquinone 8), EC 2.1.1.163
   S-Adenosyl-L-methionine + 2-Demethylmenaquinol 8 => S-Adenosyl-homocysteine + H+ + Menaquinol 8  (cytosol)

4. 5-demethylubiquinone-8 methyltransferase, EC 2.1.1.64
   S-Adenosyl-L-methionine + 2-Octaprenyl-3-methyl-5-hydroxy-6-methoxy-1,4-benzoquinone => S-Adenosyl-homocysteine + H+ + Ubiquinol-8  (cytosol)